Pathway: Arginine biosynthesis - Bacteroides fragilis 638R
KEGG pathway bfg00220
Organism: Bacteroides fragilis 638R (Prokaryotes > Bacteria > Bacteroidota > Bacteroides)
Genes are placed on KEGG's reference pathway by orthology. The organism may not use every step.
Class: Metabolism > Amino acid metabolism

## Arginine biosynthesis, glutamate => acetylcitrulline => arginine (module M00845, partly present)
1. L-Glutamate => N-Acetyl-L-glutamate. Reaction R00259. No gene is listed for this step.
2. N-Acetyl-L-glutamate => N-Acetyl-L-glutamate 5-phosphate. ATP + N-Acetyl-L-glutamate <=> ADP + N-Acetyl-L-glutamate 5-phosphate (R02649, EC 2.7.2.8). Catalysed by acetylglutamate kinase: BF638R_0189.
3. N-Acetyl-L-glutamate 5-phosphate => N-Acetyl-L-glutamate 5-semialdehyde. N-Acetyl-L-glutamate 5-semialdehyde + Orthophosphate + NADP+ <=> N-Acetyl-L-glutamate 5-phosphate + NADPH + H+ (R03443, EC 1.2.1.38). Catalysed by N-acetyl-gamma-glutamyl-phosphate reductase: argC (BF638R_0529).
4. N-Acetyl-L-glutamate 5-semialdehyde => N-Acetylornithine. N-Acetylornithine + 2-Oxoglutarate <=> N-Acetyl-L-glutamate 5-semialdehyde + L-Glutamate (R02283, EC 2.6.1.11). Catalysed by acetylornithine/N-succinyldiaminopimelate aminotransferase: argD (BF638R_0528).
5. N-Acetylornithine + Carbamoyl phosphate => N-Acetyl-L-citrulline. Reaction R07245. No gene is listed for this step.
6. N-Acetyl-L-citrulline => L-Citrulline. N-Acetyl-L-citrulline + H2O <=> Acetate + L-Citrulline (R09107, EC 3.5.1.16). Catalysed by acetylornithine deacetylase: BF638R_0376.
7. L-Citrulline + L-Aspartate => N-(L-Arginino)succinate. ATP + L-Citrulline + L-Aspartate <=> AMP + Diphosphate + N-(L-Arginino)succinate (R01954, EC 6.3.4.5). Catalysed by argininosuccinate synthase: argG (BF638R_0530).
8. N-(L-Arginino)succinate => L-Arginine + Fumarate. N-(L-Arginino)succinate <=> Fumarate + L-Arginine (R01086, EC 4.3.2.1). Catalysed by argininosuccinate lyase: argH (BF638R_0521).

## Ornithine-ammonia cycle (module M00978, partly present)
1. Ammonia => L-Glutamine. ATP + L-Glutamate + Ammonia <=> ADP + Orthophosphate + L-Glutamine (R00253, EC 6.3.1.2). Catalysed by glutamine synthetase: glnA (BF638R_1018), BF638R_2353.
2. L-Glutamine => Carbamoyl phosphate. 2 ATP + L-Glutamine + HCO3- + H2O <=> 2 ADP + Orthophosphate + L-Glutamate + Carbamoyl phosphate (R00575, EC 6.3.5.5). Catalysed by carbamoyl-phosphate synthase large subunit: carB2 (BF638R_3883), carB1 (BF638R_2649); carbamoyl-phosphate synthase small subunit: carA (BF638R_2650).
3. Carbamoyl phosphate => L-Citrulline. Reaction R01398. No gene is listed for this step.
4. L-Citrulline => N-(L-Arginino)succinate. Reaction R01954 (argG), as in step 7 of module M00845.
5. N-(L-Arginino)succinate => L-Arginine. Reaction R01086 (argH), as in step 8 of module M00845.
6. L-Arginine => CO2 + Ammonia. Reaction R13308. No gene is listed for this step.

## Further reactions
* N-Acetylornithine => L-Ornithine. N-Acetylornithine + H2O <=> Acetate + L-Ornithine (R00669, EC 3.5.1.16). Catalysed by acetylornithine deacetylase: BF638R_0376.
* L-Glutamate <=> Ammonia. L-Glutamate + NADP+ + H2O <=> 2-Oxoglutarate + Ammonia + NADPH + H+ (R00248, EC 1.4.1.4). Catalysed by glutamate dehydrogenase (NADP+): gdhB2 (BF638R_3436), gdhB (BF638R_3459).
* L-Glutamine => Ammonia. L-Glutamine + H2O <=> L-Glutamate + Ammonia (R00256, EC 3.5.1.2, 6.3.5.5). Catalysed by glutaminase: glsA (BF638R_0460); carbamoyl-phosphate synthase large subunit: carB2, carB1; carbamoyl-phosphate synthase small subunit: carA.
* 2-Oxoglutarate => L-Glutamate. L-Aspartate + 2-Oxoglutarate <=> Oxaloacetate + L-Glutamate (R00355, EC 2.6.1.1). Catalysed by aspartate aminotransferase: aspC (BF638R_0594), BF638R_1601.
